One subsystem of Path2Models BMID000000141365, a genome-scale metabolic model of Marinomonas posidonica (strain CECT 7376 / NCIMB 14433 / IVIA-Po-181): 6 reactions and 1 gene.
The model assigns no subsystems; reactions are grouped by the KEGG pathway of their KEGG reaction, so a group may be only a fragment of its pathway. Arrows are two-way because the pipeline did not curate directions.

1. 4,5:9,10-diseco-3-hydroxy-5,9,17-trioxoandrosta-1(10),2-diene-4-oate hydrolase ( (2Z,4Z)-2-hydroxyhexa-2,4-dienoate-forming), EC 3.7.1.17
   H2O + 3-Hydroxy-5,9,17-trioxo-4,5:9,10-disecoandrosta-1(10),2-dien-4-oate <-> H(+) + 2-Hydroxy-cis-hex-2,4-dienoate + 9,17-dioxo-1,2,3,4,10,19-hexanorandrostan-5-oate  (intracellular)
   KEGG R09883

2. 3,4-Dihydroxy-9,10-secoandrosta-1,3,5(10)-triene-9,17-dione:oxygen 4,5-oxidoreductase (decyclizing), EC 1.13.11.25
   H(+) + 3-Hydroxy-5,9,17-trioxo-4,5:9,10-disecoandrosta-1(10),2-dien-4-oate <-> 3,4-dihydroxy-9,10-secoandrosta-1,3,5(10)-triene-9,17-dione + dioxygen  (intracellular)
   KEGG R04597

3. 3-hydroxy-9,10-secoandrosta-1,3,5(10)-triene-9,17-dione,FMNH2:oxygen oxidoreductase, EC 1.14.14.12
   H(+) + H2O + 3,4-dihydroxy-9,10-secoandrosta-1,3,5(10)-triene-9,17-dione + flavin mononucleotide <-> FMNH2 + dioxygen + 3-hydroxy-9,10-secoandrosta-1,3,5(10)-triene-9,17-dione  (intracellular)
   KEGG R09819

4. R09885
   3-hydroxy-9,10-secoandrosta-1,3,5(10)-triene-9,17-dione <-> 9alpha-hydroxyandrosta-1,4-diene-3,17-dione  (intracellular)
   KEGG R09885

5. androsta-1,4-diene-3,17-dione,NADH:oxygen oxidoreductase (9alpha-hydroxylating), EC 1.14.13.142
   H2O + 9alpha-hydroxyandrosta-1,4-diene-3,17-dione + NAD(+) <-> H(+) + NADH(2-) + androsta-1,4-diene-3,17-dione + dioxygen  (intracellular)
   Genes: MetaCyc_GI6N_1438_MONOMER
   KEGG R09860

6. androstenedione:acceptor Delta1-oxidoreductase, EC 1.3.99.4
   androstenedione + an oxidized electron acceptor <-> AH2 + androsta-1,4-diene-3,17-dione  (intracellular)
   KEGG R09884

Subsystem: Steroid degradation